One subsystem of AGORA2 Enterococcus faecium HF50104, a genome-scale metabolic model of Enterococcus faecium HF50104, version 2.01: 7 reactions and 9 genes.

- H2O + Lactose → D-Galactose + D-glucose in the cytosol. b-galactosidase (EC 3.2.1.23), encoded by SQW_RS14550 or SQW_RS14555.
- ATP + D-Galactose → ADP + D-galactopyranose 1-phosphate + H+ in the cytosol. Galactokinase (EC 2.7.1.6), encoded by SQW_RS08465.
- D-galactopyranose 1-phosphate + H+ + UTP ⇌ Diphosphate + UDP-D-galactose(2-) in the cytosol. Galactose-1-Phosphate Uridylyltransferase (EC 2.7.7.10, 2.7.7.64), encoded by SQW_RS14055.
- UDPglucose ⇌ UDP-D-galactose(2-) in the cytosol. UDPglucose 4-Epimerase (EC 5.1.3.2), encoded by SQW_RS14050 or SQW_RS12595.
- D-galactopyranose 1-phosphate + UDPglucose ⇌ D-Glucose 1-phosphate + UDP-D-galactose(2-) in the cytosol. UDPglucose-Hexose-1-Phosphate Uridylyltransferase (EC 2.7.7.12), no gene assigned.
- D-Glucose 1-phosphate + H+ + UTP ⇌ Diphosphate + UDPglucose in the cytosol. UTP-Glucose-1-Phosphate Uridylyltransferase (EC 2.7.7.9), encoded by SQW_RS11205 or SQW_RS06940.
- D-Tagatose 1,6-biphosphate ⇌ Dihydroxyacetone phosphate + Glyceraldehyde 3-phosphate in the cytosol. Tagatose-bisphosphate aldolase (EC 4.1.2.40), encoded by SQW_RS06665.

Subsystem: Galactose metabolism